One subsystem of . (ModelSEED/MicrobiomeNotebooks), a genome-scale metabolic model of Alistipes shahii WAL 8301: 11 reactions and 10 genes.
The model file names no subsystems; reactions are grouped by the subsystem or pathway that their identifiers have in BiGG, VMH, KEGG or MetaCyc, so a group may be only a fragment of its pathway.

1. ATP:D-ribose 5-phosphotransferase, EC 2.7.1.15
   ATP + D-Ribose -> ADP + H+ + ribose-5-phosphate  (cytosol)
   Genes: PBKEAC_04285 or PBKEAC_09045

2. D-ribose-5-phosphate aldose-ketose-isomerase, EC 5.3.1.6
   ribose-5-phosphate <-> D-Ribulose5-phosphate  (cytosol)
   Genes: PBKEAC_02870 or PBKEAC_02870

3. D-Ribulose-5-phosphate 3-epimerase, EC 5.1.3.1
   D-Ribulose5-phosphate <-> D-Xylulose5-phosphate  (cytosol)
   Genes: PBKEAC_02420

4. Sedoheptulose-7-phosphate:D-glyceraldehyde-3-phosphate glycolaldehyde transferase, EC 2.2.1.1
   Glyceraldehyde3-phosphate + Sedoheptulose7-phosphate <-> ribose-5-phosphate + D-Xylulose5-phosphate  (cytosol)
   Genes: PBKEAC_10910

5. ATP:D-ribose-5-phosphate diphosphotransferase, EC 2.7.6.1
   ATP + ribose-5-phosphate <-> AMP + H+ + PRPP  (cytosol)
   Genes: PBKEAC_13485

6. ATP:2-dehydro-3-deoxy-D-gluconate 6-phosphotransferase, EC 2.7.1.178, 2.7.1.45
   ATP + 2-keto-3-deoxygluconate -> ADP + H+ + 2-Keto-3-deoxy-6-phosphogluconate  (cytosol)
   Genes: PBKEAC_13845 or PBKEAC_13860

7. 2-dehydro-3-deoxy-D-gluconate-6-phosphate D-glyceraldehyde-3-phosphate-lyase, EC 4.1.2.-, 4.1.2.14
   2-Keto-3-deoxy-6-phosphogluconate -> Pyruvate + Glyceraldehyde3-phosphate  (cytosol)
   Genes: PBKEAC_13865

8. 2-dehydro-3-deoxy-D-gluconate D-glyceraldehyde-lyase (pyruvate-forming), EC 4.1.2.-, 4.1.2.51
   2-keto-3-deoxygluconate <-> Pyruvate + D-Glyceraldehyde  (cytosol)
   Genes: PBKEAC_13865

9. 2-deoxy-D-ribose-5-phosphate acetaldehyde-lyase (D-glyceraldehyde-3-phosphate-forming), EC 4.1.2.4
   deoxyribose-5-phosphate <-> Acetaldehyde + Glyceraldehyde3-phosphate  (cytosol)
   Genes: PBKEAC_08760

10. Deoxyribokinase, EC 2.7.1.15
   ADP + H+ + deoxyribose-5-phosphate <-> ATP + Thyminose  (cytosol)
   Genes: PBKEAC_04285 or PBKEAC_09045

11. sedoheptulose-7-phosphate:D-glyceraldehyde-3-phosphate glyceronetransferase, EC 2.2.1.2
   D-fructose-6-phosphate + D-Erythrose4-phosphate -> Glyceraldehyde3-phosphate + Sedoheptulose7-phosphate  (cytosol)

Genes: PBKEAC_13865, PBKEAC_02870, PBKEAC_04285, PBKEAC_09045, PBKEAC_13845, PBKEAC_13860, PBKEAC_02420, PBKEAC_08760, PBKEAC_13485, PBKEAC_10910

Subsystem: Pentose phosphate pathway